One subsystem of Path2Models BMID000000142838, a genome-scale metabolic model of Neisseria meningitidis serogroup A (strain WUE 2594): 8 reactions and 6 genes.
The model assigns no subsystems; reactions are grouped by the KEGG pathway of their KEGG reaction, so a group may be only a fragment of its pathway. Arrows are two-way because the pipeline did not curate directions.

reaction | equation | compartment | EC | gene rule | PMID
Succinate-semialdehyde:NADP+ oxidoreductase | 2 H(+) + succinate(2-) + NADPH ⇌ 4-oxobutanoate + H2O + NADP(+) | intracellular | 1.2.1.16, 1.2.1.79 | NMAA_1191 | -
Succinate-semialdehyde:NAD+ oxidoreductase | 2 H(+) + NADH(2-) + succinate(2-) ⇌ 4-oxobutanoate + H2O + NAD(+) | intracellular | 1.2.1.16, 1.2.1.24 | NMAA_1191 | -
3,4-dihydroxyphenylethyleneglycol:NAD+ oxidoreductase | 3,4-dihydroxyphenylethyleneglycol + NAD(+) ⇌ H(+) + NADH(2-) + 3,4-dihydroxymandelaldehyde | intracellular | 1.1.1.1 | NMAA_0389 or NMAA_1035 | -
4-hydroxyphenylacetate,NADH:oxygen oxidoreductase (3-hydroxylating) | H2O + (3,4-dihydroxyphenyl)acetate + NAD(+) ⇌ H(+) + NADH(2-) + dioxygen + 4-hydroxyphenylacetate | intracellular | 1.14.14.9 | NMAA_0302 | -
3-Hydroxyphenylacetate,NADH:oxygen oxidoreductase (3-hydroxylating) | H2O + (3,4-dihydroxyphenyl)acetate + NAD(+) ⇌ H(+) + NADH(2-) + 3-hydroxyphenylacetate + dioxygen | intracellular | 1.14.14.9 | NMAA_0302 | -
L-Tyrosine:oxygen oxidoreductase (deaminating) | H(+) + H2O + dioxygen + L-tyrosine zwitterion ⇌ H(+) + NH4(+) + 3-(4-hydroxyphenyl)pyruvate + hydrogen peroxide | intracellular | 1.4.3.2 | NMAA_1263 or NMAA_1395 | -
L-tyrosine:2-oxoglutarate aminotransferase | 2-oxoglutarate + L-tyrosine zwitterion ⇌ 3-(4-hydroxyphenyl)pyruvate + L-glutamate | intracellular | 2.6.1.1, 2.6.1.5, 2.6.1.57, 2.6.1.9 | NMAA_1263 or NMAA_1395 | -
L-tyrosine:pyruvate aminotransferase | pyruvate + L-tyrosine zwitterion ⇌ 3-(4-hydroxyphenyl)pyruvate + L-alanine zwitterion | intracellular | 2.6.1.58 | NMAA_1263 or NMAA_1395 | -

Genes: NMAA_1191, NMAA_0389, NMAA_1035, NMAA_0302, NMAA_1263, NMAA_1395

Subsystem: Tyrosine metabolism